beta-Lactam resistance - Francisella philomiragia GA01-2801
KEGG pathway fpj01501
Organism: Francisella philomiragia GA01-2801 (Prokaryotes > Bacteria > other Gammaproteobacteria > Francisella)
Genes are placed on KEGG's reference pathway by orthology. The organism may not use every step.
Class: Human Diseases > Drug resistance: antimicrobial

The beta-lactam antibiotics are the most widely used group of antibiotics, which exert their effect by interfering with the structural crosslinking of peptidoglycans in bacterial cell walls. Over the past decades, a rapid increase in the number of beta-lactam-resistant clinical isolates is observed. Bacterial resistance to beta-lactam antibiotics can be achieved by any of the following strategies: producing inactivating enzymes called beta-lactamases, altering the beta-lactam targets of penicillin-binding proteins (PBPs), reducing transport of beta-lactams into the periplasmic space via changes in porins, and using the mechanisms for exclusion of beta-lactams by way of efflux pumps. Resistance may result from intrinsic properties of organisms, through gene mutations, and through plasmid- and transposon-specified genes.

Interactions and regulation (reference wiring, genes placed by orthology)
Key: -> activation, -| inhibition, => induced expression, =| repressed expression, --- binding, -+- dissociation, ..> indirect effect, -/- lost interaction, ... state change.
LA02_1264 [penP]/LA02_1655 [penP] -| beta-Lactam antibiotics
beta-Lactam antibiotics -| LA02_1844 [ftsI]; the complex of LA02_653 [acrB] + LA02_654 [acrA] + LA02_351 [tolC]/LA02_1086 [oprM]
beta-Lactam antibiotics -> LA02_284 [ampG]; oppB group (oppB, LA02_670 [oppA], LA02_672 [oppC], LA02_673 [oppD], LA02_674 [oppF]) (indirect effect)
oppB group -> LA02_1506 [nagZ] (indirect effect)
LA02_284 [ampG] -> LA02_1506 [nagZ] (indirect effect)

Genes
LA02_284: major Facilitator Superfamily protein [K08218]
LA02_1506: hypothetical protein [K01207; EC 3.2.1.52]
LA02_670: bacterial extracellular solute-binding s, 5 Middle family protein [K15580]
oppB (LA02_671): oligopeptide transport system permease protein oppB [K15581]
LA02_672: binding--dependent transport system inner membrane component family protein [K15582]
LA02_673: hypothetical protein [K15583]
LA02_674: hypothetical protein [K10823]
LA02_1264: beta-lactamase enzyme family protein [K17836; EC 3.5.2.6]
LA02_1655: beta-lactamase family protein [K17836; EC 3.5.2.6]
LA02_654: efflux transporter, RND family, MFP subunit [K03585]
LA02_653: acrB/AcrD/AcrF family protein [K18138]
LA02_1086: outer membrane efflux family protein [K18139]
LA02_351: outer membrane efflux family protein [K12340]
LA02_1844: penicillin binding transpeptidase domain protein [K03587; EC 3.4.16.4]
